cytochrome c biogenesis (system I type) in an organism or community that the file does not name
Subsystem of ec042 (PaulineGHG/aucomana), a genome-scale metabolic model of an organism or community that the file does not name. It holds 3 reactions and 3 genes.

- protoheme [cytosol] + a CcmCDE complex [cytosol] + an oxidized unknown electron carrier [cytosol] + H+ [cytosol] → a heme(III)-bound CcmCDE complex [extracellular] + a reduced unknown one electron carrier [cytosol]. RXN-21407, encoded by EC042_2438.
- a CcmH protein with an internal disulfide bridge + an apo-[c-type cytochrome] with reduced L-cysteine residues → an apo-[c-type cytochrome]--CcmH disulfide in the cytosol. RXN-21422, encoded by EC042_2435.
- an apo-[c-type cytochrome]--CcmH disulfide + a heme(III)-bound CcmE protein → a CcmE-[c-type cytochrome--CcmH disulfide] complex in the cytosol. RXN-21423, encoded by EC042_2437.